Glutathione metabolism in Chlamydomonas reinhardtii
Subsystem of model_alt (HerbertYao/algal-pcFBA), a genome-scale metabolic model of Chlamydomonas reinhardtii. It holds 6 reactions and 9 genes.

reaction | equation | compartment | EC | gene rule | PMID
AMP,sulfite:glutathione-disulfide oxidoreductase (adenosine-5'-phosphosulfate-forming), mitochondria | AMP [mitochondria] + Oxidized glutathione [mitochondria] + H+ [mitochondria] + HSO3- [mitochondria] + 4.2735 enzyme_GTHAMPORm [cytosol] <-> Adenosine 5'-phosphosulfate [mitochondria] + 2 Reduced glutathione [mitochondria] + 4.2735 enzyme_GTHAMPORm_rev [cytosol] | several | 1.8.4.9 | Cre12.g517150.t1.1 | -
5-oxo-L-proline amidohydrolase (ATP-hydrolysing) | 5-Oxoproline + ATP + 2 H2O + 4.2735 enzyme_OPAH -> ADP + L-Glutamate + H+ + Phosphate + 4.2735 enzyme_OPAH_rev | cytosol | 3.5.2.9 | Cre07.g325748.t1.1 | -
AMP,sulfite:glutathione-disulfide oxidoreductase (adenosine-5'-phosphosulfate-forming), cytosol | AMP + Oxidized glutathione + H+ + HSO3- + 4.2735 enzyme_GTHAMPOR <-> Adenosine 5'-phosphosulfate + 2 Reduced glutathione + 4.2735 enzyme_GTHAMPOR_rev | cytosol | 1.8.4.9 | Cre12.g517150.t1.1 | -
glutathione:hydrogen-peroxide oxidoreductase | 2 Reduced glutathione + Hydrogen peroxide + 4.2735 enzyme_GTHP -> Oxidized glutathione + 2 H2O + 4.2735 enzyme_GTHP_rev | cytosol | - | Cre03.g197750.t1.2 or Cre10.g458450.t1.1 or Cre02.g078300.t1.1 | -
glutathione gamma-glutamylaminopeptidase | Reduced glutathione + H2O + 4.2735 enzyme_GGGAP -> L-Cysteinylglycine + L-Glutamate + 4.2735 enzyme_GGGAP_rev | cytosol | - | Cre17.g698650.t1.1 | -
L-cysteinylglycine dipeptidase | L-Cysteinylglycine + H+ + H2O + 4.2735 enzyme_CGDP -> L-Cysteine + Glycine + 4.2735 enzyme_CGDP_rev | cytosol | - | Cre01.g007700.t1.1 or Cre04.g213250.t1.2 or Cre17.g736650.t1.2 | -

Genes: Cre12.g517150.t1.1, Cre03.g197750.t1.2, Cre10.g458450.t1.1, Cre02.g078300.t1.1, Cre07.g325748.t1.1, Cre17.g698650.t1.1, Cre01.g007700.t1.1, Cre04.g213250.t1.2, Cre17.g736650.t1.2